# Biosynthesis of secondary metabolites - Janibacter melonis (part 2 of 2)
KEGG pathway jme01110
Organism: Janibacter melonis (Prokaryotes > Bacteria > Actinomycetota > Janibacter)
Projected from a reference pathway through KEGG orthologs, so not all of it need apply to this organism.

Further reactions
- Acetate <=> Acetyl-CoA. ATP + Acetate + CoA <=> AMP + Diphosphate + Acetyl-CoA (R00235, EC 6.2.1.1). Catalysed by acetyl-CoA synthetase: acs (EEW87_002305).
- Propanoyl-CoA + Acetyl-CoA <=> 2-Methylacetoacetyl-CoA. Propanoyl-CoA + Acetyl-CoA <=> CoA + 2-Methylacetoacetyl-CoA (R00927, EC 2.3.1.16). Catalysed by acetyl-CoA acyltransferase: EEW87_012100, EEW87_008250.
- cis-beta-D-Glucosyl-2-hydroxycinnamate <=> cis-2-Hydroxycinnamate. cis-beta-D-Glucosyl-2-hydroxycinnamate + H2O <=> cis-2-Hydroxycinnamate + D-Glucose (R04998, EC 3.2.1.21). Catalysed by beta-glucosidase: EEW87_011650.
- Acetaldehyde <=> Acetate. Acetaldehyde + NADP+ + H2O <=> Acetate + NADPH + H+ (R00711, EC 1.2.1.-). Catalysed by aldehyde dehydrogenase: EEW87_001135.
- Malonyl-CoA <=> Dodecanoyl-[acyl-carrier protein]. Malonyl-CoA + Acetyl-CoA <=> Dodecanoyl-[acyl-carrier protein] (R11671). Catalysed by 3-oxoacyl-[acyl-carrier protein] reductase: EEW87_005730, EEW87_007945, EEW87_012130; [acyl-carrier-protein] S-malonyltransferase: EEW87_005950.
- Pyruvate <=> Phosphoenolpyruvate. ATP + Pyruvate <=> ADP + Phosphoenolpyruvate (R00200, EC 2.7.1.40). Catalysed by pyruvate kinase: pyk (EEW87_006720).
- Pyruvate <=> Acetyl-CoA. Pyruvate + CoA + NAD+ <=> Acetyl-CoA + CO2 + NADH + H+ (R00209, EC 1.2.1.104). Catalysed by pyruvate dehydrogenase E1 component: aceE (EEW87_005975); dihydrolipoyl dehydrogenase: lpdA; pyruvate dehydrogenase E2 component (dihydrolipoyllysine-residue acetyltransferase): sucB (EEW87_008720).
- Pyruvate <=> Acetyl-CoA. 2 Reduced ferredoxin + Acetyl-CoA + CO2 + 2 H+ <=> 2 Oxidized ferredoxin + Pyruvate + CoA (R01196, EC 1.2.7.11). Catalysed by 2-oxoglutarate/2-oxoacid ferredoxin oxidoreductase subunit alpha: EEW87_012290; 2-oxoglutarate/2-oxoacid ferredoxin oxidoreductase subunit beta: EEW87_012295.
- Oxaloacetate <=> Phosphoenolpyruvate. GTP + Oxaloacetate <=> GDP + Phosphoenolpyruvate + CO2 (R00431, EC 4.1.1.32). Catalysed by phosphoenolpyruvate carboxykinase (GTP): EEW87_001750.
- Oxaloacetate <=> Phosphoenolpyruvate. ITP + Oxaloacetate <=> IDP + Phosphoenolpyruvate + CO2 (R00726, EC 4.1.1.32). Catalysed by phosphoenolpyruvate carboxykinase (GTP): EEW87_001750.
- Sinapyl alcohol <=> Syringyl lignin (R03919, EC 1.11.1.21). Catalysed by catalase-peroxidase: katG (EEW87_012720).
- L-Tyrosine <=> 3-(4-Hydroxyphenyl)pyruvate. L-Tyrosine + 2-Oxoglutarate <=> 3-(4-Hydroxyphenyl)pyruvate + L-Glutamate (R00734, EC 2.6.1.57, 2.6.1.9). Catalysed by histidinol-phosphate aminotransferase: hisC, EEW87_006115; aromatic-amino-acid transaminase: EEW87_000510.
- Coniferyl alcohol <=> Guaiacyl lignin (R02596, EC 1.11.1.21). Catalysed by catalase-peroxidase: katG.
- 4-Coumaryl alcohol <=> p-Hydroxyphenyl lignin (R04007, EC 1.11.1.21). Catalysed by catalase-peroxidase: katG.
- Isopentenyl diphosphate + Geranyl diphosphate <=> 2-cis,6-trans-Farnesyl diphosphate. Geranyl diphosphate + Isopentenyl diphosphate <=> 2-cis,6-trans-Farnesyl diphosphate + Diphosphate (R08528, EC 2.5.1.68). Catalysed by short-chain Z-isoprenyl diphosphate synthase: EEW87_003185.
- Dimethylallyl diphosphate <=> tRNA containing 6-isopentenyladenosine. Dimethylallyl diphosphate + tRNA adenine <=> Diphosphate + tRNA containing 6-isopentenyladenosine (R01122, EC 2.5.1.75). Catalysed by tRNA dimethylallyltransferase: miaA (EEW87_005560).
- Dimethylallyl diphosphate <=> 1-Hydroxy-2-methyl-2-butenyl 4-diphosphate. Dimethylallyl diphosphate + 2 Oxidized ferredoxin + H2O <=> 1-Hydroxy-2-methyl-2-butenyl 4-diphosphate + 2 Reduced ferredoxin + 2 H+ (R08210, EC 1.17.7.4). Catalysed by 4-hydroxy-3-methylbut-2-en-1-yl diphosphate reductase: EEW87_011600.
- L-Valine <=> 3-Methyl-2-oxobutanoic acid. L-Valine + Pyruvate <=> 3-Methyl-2-oxobutanoic acid + L-Alanine (R01215, EC 2.6.1.66). Catalysed by alanine-synthesizing transaminase: EEW87_001840.
- 2-Oxoglutarate <=> Succinyl-CoA. 2 Reduced ferredoxin + Succinyl-CoA + CO2 + 2 H+ <=> 2 Oxidized ferredoxin + 2-Oxoglutarate + CoA (R01197, EC 1.2.7.11, 1.2.7.3). Catalysed by 2-oxoglutarate/2-oxoacid ferredoxin oxidoreductase subunit alpha: EEW87_012290; 2-oxoglutarate/2-oxoacid ferredoxin oxidoreductase subunit beta: EEW87_012295.
- 2-Oxoglutarate <=> Succinyl-CoA. 2-Oxoglutarate + CoA + NAD+ <=> Succinyl-CoA + CO2 + NADH + H+ (R08549, EC 1.2.1.105). Catalysed by dihydrolipoyl dehydrogenase: lpdA; multifunctional 2-oxoglutarate metabolism enzyme: EEW87_010730.
- L-Glutamate <=> 2-Oxoglutarate. 2 L-Glutamate + NADP+ <=> L-Glutamine + 2-Oxoglutarate + NADPH + H+ (R00114, EC 1.4.1.13). Catalysed by glutamate synthase (NADPH) large chain: gltB (EEW87_006710); glutamate synthase (NADPH) small chain: gltD (EEW87_006715).
- L-Glutamate <=> L-Glutamyl 5-phosphate. ATP + L-Glutamate <=> ADP + L-Glutamyl 5-phosphate (R00239, EC 2.7.2.11). Catalysed by glutamate 5-kinase: EEW87_009355.
- L-Glutamate <=> N-Acetyl-L-glutamate. Acetyl-CoA + L-Glutamate <=> CoA + N-Acetyl-L-glutamate (R00259, EC 2.3.1.1). Catalysed by amino-acid N-acetyltransferase: EEW87_002780; glutamate N-acetyltransferase / amino-acid N-acetyltransferase: argJ (EEW87_006210); N-acetylglutamate synthase: EEW87_011410.
- N-Acetyl-L-glutamate <=> N-Acetyl-L-glutamate 5-phosphate. ATP + N-Acetyl-L-glutamate <=> ADP + N-Acetyl-L-glutamate 5-phosphate (R02649, EC 2.7.2.8). Catalysed by acetylglutamate kinase: argB (EEW87_006215).
- Uroporphyrinogen I <=> Coproporphyrinogen I. Uroporphyrinogen I <=> Coproporphyrinogen I + 4 CO2 (R04972, EC 4.1.1.37). Catalysed by uroporphyrinogen decarboxylase: hemE.
- Coproporphyrinogen III <=> Coproporphyrin III. Coproporphyrinogen III + 3 Oxygen <=> Coproporphyrin III + 3 Hydrogen peroxide (R04178, EC 1.3.3.15). Catalysed by protoporphyrinogen/coproporphyrinogen III oxidase: hemG.
- Protoporphyrin <=> Magnesium protoporphyrin. ATP + Protoporphyrin + Magnesium cation + H2O <=> ADP + Orthophosphate + Magnesium protoporphyrin + 2 H+ (R03877, EC 6.6.1.1). Catalysed by magnesium chelatase subunit D: EEW87_009550; magnesium chelatase subunit I: EEW87_014685.
- Heme <=> Heme O. Heme + H2O + trans,trans-Farnesyl diphosphate <=> Heme O + Diphosphate (R07411, EC 2.5.1.141). Catalysed by heme o synthase: EEW87_007045.
- Heme O <=> Heme A. Heme O + H2O + 2 Acceptor <=> Heme A + 2 Reduced acceptor (R07412, EC 1.17.99.9). Catalysed by heme a synthase: EEW87_007060.
- 3-Phospho-D-glycerate <=> 3-Phospho-D-glyceroyl phosphate. ATP + 3-Phospho-D-glycerate <=> ADP + 3-Phospho-D-glyceroyl phosphate (R01512, EC 2.7.2.3). Catalysed by phosphoglycerate kinase: pgk (EEW87_006995).
- 3-Phospho-D-glycerate <=> 3-Phosphonooxypyruvate. 3-Phospho-D-glycerate + NAD+ <=> 3-Phosphonooxypyruvate + NADH + H+ (R01513, EC 1.1.1.95). Catalysed by D-3-phosphoglycerate dehydrogenase / 2-oxoglutarate reductase: serA (EEW87_003310).
- L-Serine <=> Pyruvate. L-Serine <=> Pyruvate + Ammonia (R00220, EC 4.3.1.17, 4.3.1.19). Catalysed by L-serine dehydratase: EEW87_009215; threonine dehydratase: ilvA (EEW87_001110).
- L-Serine <=> O-Phospho-L-serine. O-Phospho-L-serine + H2O <=> L-Serine + Orthophosphate (R00582, EC 3.1.3.3). Catalysed by phosphoserine phosphatase: serB (EEW87_007200).
- O-Phospho-L-serine <=> 3-Phosphonooxypyruvate. O-Phospho-L-serine + 2-Oxoglutarate <=> 3-Phosphonooxypyruvate + L-Glutamate (R04173, EC 2.6.1.52). Catalysed by phosphoserine aminotransferase: EEW87_013070.
- L-Serine <=> L-Cysteine. L-Serine + Hydrogen sulfide <=> L-Cysteine + H2O (R00891, EC 4.2.1.22). Catalysed by cystathionine beta-synthase: EEW87_003105.
- L-Serine <=> L-Cystathionine. L-Serine + L-Homocysteine <=> L-Cystathionine + H2O (R01290, EC 4.2.1.22). Catalysed by cystathionine beta-synthase: EEW87_003105.
- L-Cystathionine <=> L-Homocysteine. L-Cystathionine + H2O <=> L-Homocysteine + Ammonia + Pyruvate (R01286, EC 4.4.1.13). Catalysed by cysteine-S-conjugate beta-lyase: EEW87_007685.
- L-Homocysteine <=> L-Methionine. 5-Methyltetrahydrofolate + L-Homocysteine <=> Tetrahydrofolate + L-Methionine (R00946, EC 2.1.1.13). Catalysed by 5-methyltetrahydrofolate--homocysteine methyltransferase: metH (EEW87_007345).
- 2-(2'-Methylthio)ethylmalic acid <=> 3-(2'-Methylthio)ethylmalic acid (R08620, EC 4.2.1.170). Catalysed by 3-isopropylmalate/(R)-2-methylmalate dehydratase large subunit: leuC.
- 2-Oxo-5-methylthiopentanoic acid <=> Homomethionine. 2-Oxo-5-methylthiopentanoic acid + L-Amino acid <=> Homomethionine + 2-Oxo acid (R08622, EC 2.6.1.-). Catalysed by branched-chain amino acid aminotransferase: EEW87_008050, EEW87_010200.
- D-Glycerate <=> 2-Phospho-D-glycerate. D-Glycerate + ATP <=> 2-Phospho-D-glycerate + ADP (R08572, EC 2.7.1.165). Catalysed by glycerate 2-kinase: EEW87_004760, EEW87_008665.
- 2-Phospho-D-glycerate <=> Phosphoenolpyruvate. 2-Phospho-D-glycerate <=> Phosphoenolpyruvate + H2O (R00658, EC 4.2.1.11). Catalysed by enolase 1/2/3: EEW87_003080.
- 2-Phospho-D-glycerate <=> 3-Phospho-D-glycerate (R01518, EC 5.4.2.11). Catalysed by 2,3-bisphosphoglycerate-dependent phosphoglycerate mutase: EEW87_013520; 2,3-bisphosphoglycerate-dependent phosphoglycerate mutase: EEW87_009490.
- Ammonia <=> L-Glutamine. L-Glutamine + H2O <=> L-Glutamate + Ammonia (R00256, EC 3.5.1.2, 6.3.5.5). Catalysed by glutaminase: glsA (EEW87_011510); carbamoyl-phosphate synthase large subunit: carB; carbamoyl-phosphate synthase small subunit: carA; phosphoribosylformylglycinamidine synthase subunit PurQ / glutaminase: purQ (EEW87_013930).
- L-Proline <=> (S)-1-Pyrroline-5-carboxylate. L-Proline + NAD+ <=> (S)-1-Pyrroline-5-carboxylate + NADH + H+ (R01248, EC 1.5.1.2). Catalysed by pyrroline-5-carboxylate reductase: proC (EEW87_002845).
- L-Proline <=> (S)-1-Pyrroline-5-carboxylate. L-Proline + NADP+ <=> (S)-1-Pyrroline-5-carboxylate + NADPH + H+ (R01251, EC 1.5.1.2). Catalysed by pyrroline-5-carboxylate reductase: proC.
- L-Proline <=> (S)-1-Pyrroline-5-carboxylate. L-Proline + Quinone <=> (S)-1-Pyrroline-5-carboxylate + Hydroquinone (R01253, EC 1.5.5.2). Catalysed by proline dehydrogenase: EEW87_002840; RHH-type transcriptional regulator, proline utilization regulon repressor / proline dehydrogenase / delta 1-pyrroline-5-carboxylate dehydrogenase: EEW87_010185.
- ATP + Glycerol <=> ADP + sn-Glycerol 3-phosphate (R00847, EC 2.7.1.30). Catalysed by glycerol kinase: glpK (EEW87_005585).
- Links sn-Glycerol 3-phosphate and Glycerol. sn-Glycerol 3-phosphate + H2O <=> Glycerol + Orthophosphate (R00841, EC 3.1.3.21). Catalysed by glycerol-1-phosphatase: EEW87_006275.
- Phosphatidate <=> CDP-diacylglycerol. CTP + Phosphatidate <=> Diphosphate + CDP-diacylglycerol (R01799, EC 2.7.7.41). Catalysed by phosphatidate cytidylyltransferase: EEW87_009785.
- Phosphatidate <=> 1-Acyl-sn-glycerol 3-phosphate. Phosphatidate + CoA <=> 1-Acyl-sn-glycerol 3-phosphate + Acyl-CoA (R02241, EC 2.3.1.51). Catalysed by 1-acyl-sn-glycerol-3-phosphate acyltransferase: EEW87_003405, EEW87_008505.
- 1,2-Diacyl-sn-glycerol <=> Phosphatidate. ATP + 1,2-Diacyl-sn-glycerol <=> ADP + Phosphatidate (R02240, EC 2.7.1.107). Catalysed by diacylglycerol kinase (ATP): EEW87_000070, EEW87_002835, EEW87_007435.
- Links Triacylglycerol and 1,2-Diacyl-sn-glycerol. Triacylglycerol + CoA <=> 1,2-Diacyl-sn-glycerol + Acyl-CoA (R02251, EC 2.3.1.20). Catalysed by wax synthase / diacylglycerol O-acyltransferase: EEW87_004115.
- ADP <=> ATP. ATP + NDP <=> ADP + Nucleoside triphosphate (R00331, EC 2.7.4.6). Catalysed by nucleoside-diphosphate kinase: EEW87_005215.
- L-Glutamate 5-semialdehyde <=> L-Glutamyl 5-phosphate. L-Glutamate 5-semialdehyde + Orthophosphate + NADP+ <=> L-Glutamyl 5-phosphate + NADPH + H+ (R03313, EC 1.2.1.41). Catalysed by glutamate-5-semialdehyde dehydrogenase: EEW87_009340.
- N-Acetyl-L-glutamate 5-semialdehyde <=> N-Acetyl-L-glutamate 5-phosphate. N-Acetyl-L-glutamate 5-semialdehyde + Orthophosphate + NADP+ <=> N-Acetyl-L-glutamate 5-phosphate + NADPH + H+ (R03443, EC 1.2.1.38). Catalysed by N-acetyl-gamma-glutamyl-phosphate reductase: EEW87_006200.
- sn-Glycerol 3-phosphate <=> Glycerone phosphate. sn-Glycerol 3-phosphate + NAD+ <=> Glycerone phosphate + NADH + H+ (R00842, EC 1.1.1.94). Catalysed by glycerol-3-phosphate dehydrogenase (NAD(P)+): EEW87_010115.
- sn-Glycerol 3-phosphate <=> Glycerone phosphate. sn-Glycerol 3-phosphate + NADP+ <=> Glycerone phosphate + NADPH + H+ (R00844, EC 1.1.1.94). Catalysed by glycerol-3-phosphate dehydrogenase (NAD(P)+): EEW87_010115.
- sn-Glycerol 3-phosphate <=> Glycerone phosphate. sn-Glycerol 3-phosphate + FAD <=> Glycerone phosphate + FADH2 (R00848, EC 1.1.5.3). Catalysed by glycerol-3-phosphate dehydrogenase: EEW87_005590.
- D-Ribulose 5-phosphate <=> D-Xylulose 5-phosphate (R01529, EC 5.1.3.1). Catalysed by ribulose-phosphate 3-epimerase: rpe (EEW87_006605).
- 2-Polyprenyl-6-methoxy-1,4-benzoquinone <=> 2-Polyprenyl-3-methyl-6-methoxy-1,4-benzoquinone. 2-Polyprenyl-6-methoxy-1,4-benzoquinone + S-Adenosyl-L-methionine <=> 2-Polyprenyl-3-methyl-6-methoxy-1,4-benzoquinone + S-Adenosyl-L-homocysteine (R08774). Catalysed by demethylmenaquinone methyltransferase / 2-methoxy-6-polyprenyl-1,4-benzoquinol methylase: EEW87_012395.
- D-Fructose 1,6-bisphosphate <=> Glycerone phosphate + D-Glyceraldehyde 3-phosphate (R01068, EC 4.1.2.13). Catalysed by fructose-bisphosphate aldolase, class II: EEW87_000415, fbaA (EEW87_014010).
- D-Glyceraldehyde 3-phosphate <=> Glycerone phosphate (R01015, EC 5.3.1.1). Catalysed by triosephosphate isomerase (TIM): EEW87_007000.
- D-Glyceraldehyde 3-phosphate <=> 3-Phospho-D-glyceroyl phosphate. D-Glyceraldehyde 3-phosphate + Orthophosphate + NAD+ <=> 3-Phospho-D-glyceroyl phosphate + NADH + H+ (R01061, EC 1.2.1.12). Catalysed by glyceraldehyde 3-phosphate dehydrogenase (phosphorylating): gap (EEW87_006990).
- D-Glyceraldehyde 3-phosphate + D-Fructose 6-phosphate <=> D-Erythrose 4-phosphate + D-Xylulose 5-phosphate. D-Fructose 6-phosphate + D-Glyceraldehyde 3-phosphate <=> D-Erythrose 4-phosphate + D-Xylulose 5-phosphate (R01067, EC 2.2.1.1). Catalysed by transketolase: EEW87_007040.
- D-Glyceraldehyde 3-phosphate + Sedoheptulose 7-phosphate <=> D-Xylulose 5-phosphate + D-Ribose 5-phosphate. Sedoheptulose 7-phosphate + D-Glyceraldehyde 3-phosphate <=> D-Ribose 5-phosphate + D-Xylulose 5-phosphate (R01641, EC 2.2.1.1). Catalysed by transketolase: EEW87_007040.
- D-Ribose 5-phosphate <=> 5-Phospho-alpha-D-ribose 1-diphosphate. ATP + D-Ribose 5-phosphate <=> AMP + 5-Phospho-alpha-D-ribose 1-diphosphate (R01049, EC 2.7.6.1). Catalysed by ribose-phosphate pyrophosphokinase: EEW87_003025, prs (EEW87_007370).
- D-Ribose 5-phosphate <=> D-Ribulose 5-phosphate (R01056, EC 5.3.1.6). Catalysed by ribose 5-phosphate isomerase B: EEW87_004995.
- D-Glyceraldehyde 3-phosphate + Sedoheptulose 7-phosphate <=> D-Erythrose 4-phosphate + D-Fructose 6-phosphate. Sedoheptulose 7-phosphate + D-Glyceraldehyde 3-phosphate <=> D-Erythrose 4-phosphate + D-Fructose 6-phosphate (R08575, EC 2.2.1.2). Catalysed by transaldolase: tal (EEW87_007035).
- D-Fructose 6-phosphate <=> D-Fructose 1,6-bisphosphate. D-Fructose 1,6-bisphosphate + H2O <=> D-Fructose 6-phosphate + Orthophosphate (R00762, EC 3.1.3.11). Catalysed by fructose-1,6-bisphosphatase II: glpX (EEW87_011625).
- D-Fructose 6-phosphate <=> D-Fructose 1,6-bisphosphate. Diphosphate + D-Fructose 6-phosphate <=> Orthophosphate + D-Fructose 1,6-bisphosphate (R00764, EC 2.7.1.90). Catalysed by diphosphate-dependent phosphofructokinase: EEW87_002200.
- 2-Oxoadipate <=> Glutaryl-CoA. 2-Oxoadipate + CoA + NAD+ <=> Glutaryl-CoA + CO2 + NADH + H+ (R01933, EC 1.2.1.-). Catalysed by dihydrolipoyl dehydrogenase: lpdA.
- Glutaryl-CoA <=> Crotonoyl-CoA. Glutaryl-CoA + Electron-transferring flavoprotein <=> Crotonoyl-CoA + Reduced electron-transferring flavoprotein + CO2 (R02488, EC 1.3.8.6). Catalysed by glutaryl-CoA dehydrogenase: EEW87_002725.
- N6-(L-1,3-Dicarboxypropyl)-L-lysine <=> L-Lysine. N6-(L-1,3-Dicarboxypropyl)-L-lysine + NAD+ + H2O <=> L-Lysine + 2-Oxoglutarate + NADH + H+ (R00715, EC 1.5.1.7). Catalysed by saccharopine dehydrogenase (NAD+, L-lysine forming): EEW87_004530.
- Indole <=> L-Tryptophan. L-Serine + Indole <=> L-Tryptophan + H2O (R00674, EC 4.2.1.20). Catalysed by tryptophan synthase alpha chain: EEW87_006690; tryptophan synthase beta chain: trpB.
- L-Arginine <=> Agmatine. L-Arginine <=> Agmatine + CO2 (R00566, EC 4.1.1.19). Catalysed by arginine decarboxylase: EEW87_008405.
- Agmatine <=> N-Carbamoylputrescine. Agmatine + H2O <=> N-Carbamoylputrescine + Ammonia (R01416, EC 3.5.3.12). Catalysed by agmatine deiminase: EEW87_005420.
- Propanoyl-CoA <=> (S)-Methylmalonyl-CoA. ATP + Propanoyl-CoA + HCO3- <=> ADP + Orthophosphate + (S)-Methylmalonyl-CoA (R01859, EC 6.4.1.3). Catalysed by propionyl-CoA carboxylase beta subunit: EEW87_003765; acetyl-CoA/propionyl-CoA/long-chain acyl-CoA carboxylase, biotin carboxylase, biotin carboxyl carrier protein: EEW87_003695; acetyl-CoA/propionyl-CoA carboxylase carboxyl transferase subunit: EEW87_005930; propionyl-CoA/long-chain acyl-CoA carboxylase carboxyl transferase subunit: EEW87_003815; acyl-CoA carboxylase epsilon subunit: EEW87_003810.
- Prephenate <=> 3-(4-Hydroxyphenyl)pyruvate. Prephenate + NAD+ <=> 3-(4-Hydroxyphenyl)pyruvate + CO2 + NADH + H+ (R01728, EC 1.3.1.12). Catalysed by prephenate dehydrogenase: EEW87_007760.
- Isocitrate <=> Oxalosuccinate. Isocitrate + NADP+ <=> Oxalosuccinate + NADPH + H+ (R01899, EC 1.1.1.42). Catalysed by isocitrate dehydrogenase: EEW87_003570.
- Oxalosuccinate <=> 2-Oxoglutarate. Oxalosuccinate <=> 2-Oxoglutarate + CO2 (R00268, EC 1.1.1.42). Catalysed by isocitrate dehydrogenase: EEW87_003570.
- (S)-Malate <=> Fumarate. (S)-Malate <=> Fumarate + H2O (R01082, EC 4.2.1.2). Catalysed by fumarate hydratase, class II: fumC (EEW87_014215).
- D-Glucose 1-phosphate <=> alpha-D-Glucose 6-phosphate (R00959, EC 5.4.2.2). Catalysed by phosphoglucomutase: EEW87_001150.
- alpha-D-Glucose 6-phosphate <=> beta-D-Glucose 6-phosphate (R02739, EC 5.3.1.9). Catalysed by glucose-6-phosphate isomerase: EEW87_007030.
- beta-D-Glucose 6-phosphate <=> D-Glucono-1,5-lactone 6-phosphate. beta-D-Glucose 6-phosphate + NADP+ <=> D-Glucono-1,5-lactone 6-phosphate + NADPH + H+ (R02736, EC 1.1.1.363, 1.1.1.49). Catalysed by glucose-6-phosphate 1-dehydrogenase: EEW87_007025.
- D-Glucono-1,5-lactone 6-phosphate <=> 6-Phospho-D-gluconate. D-Glucono-1,5-lactone 6-phosphate + H2O <=> 6-Phospho-D-gluconate (R02035, EC 3.1.1.31). Catalysed by 6-phosphogluconolactonase: pgl (EEW87_007015).
- 6-Phospho-D-gluconate <=> D-Ribulose 5-phosphate. 6-Phospho-D-gluconate + NADP+ <=> D-Ribulose 5-phosphate + CO2 + NADPH + H+ (R01528, EC 1.1.1.44). Catalysed by 6-phosphogluconate dehydrogenase: gnd (EEW87_015325).
- 6-Phospho-D-gluconate <=> D-Ribulose 5-phosphate. 6-Phospho-D-gluconate + NAD+ <=> D-Ribulose 5-phosphate + CO2 + NADH + H+ (R10221, EC 1.1.1.343). Catalysed by 6-phosphogluconate dehydrogenase: gnd.
- beta-D-Glucose 6-phosphate <=> D-Glucono-1,5-lactone 6-phosphate. beta-D-Glucose 6-phosphate + NAD+ <=> D-Glucono-1,5-lactone 6-phosphate + NADH + H+ (R10907, EC 1.1.1.363, 1.1.1.388). Catalysed by glucose-6-phosphate 1-dehydrogenase: EEW87_007025; NAD+ dependent glucose-6-phosphate dehydrogenase: EEW87_000815.
- alpha-D-Glucose 6-phosphate <=> beta-D-Fructose 6-phosphate (R02740, EC 5.3.1.9). Catalysed by glucose-6-phosphate isomerase: EEW87_007030.
- alpha-D-Glucose 6-phosphate <=> D-Fructose 6-phosphate (R13199, EC 5.3.1.9). Catalysed by glucose-6-phosphate isomerase: EEW87_007030.
- D-Glucose 1-phosphate <=> D-Glucose 6-phosphate (R08639, EC 5.4.2.2). Catalysed by phosphoglucomutase: EEW87_001150.
- D-Glucose 6-phosphate <=> D-Glucose. ATP + D-Glucose <=> ADP + D-Glucose 6-phosphate (R00299, EC 2.7.1.2). Catalysed by glucokinase: EEW87_000405, EEW87_008520, EEW87_008525.
- D-Gluconic acid <=> 6-Phospho-D-gluconate. ATP + D-Gluconic acid <=> ADP + 6-Phospho-D-gluconate (R01737, EC 2.7.1.12). Catalysed by gluconokinase: EEW87_002785.
- D-Glucose 6-phosphate <=> D-Fructose 6-phosphate (R00771, EC 5.3.1.9). Catalysed by glucose-6-phosphate isomerase: EEW87_007030.
- D-Glucose 6-phosphate <=> 1D-myo-Inositol 3-phosphate (R07324, EC 5.5.1.4). Catalysed by myo-inositol-1-phosphate synthase: EEW87_015105.
- 1D-myo-Inositol 3-phosphate <=> myo-Inositol. 1D-myo-Inositol 3-phosphate + H2O <=> myo-Inositol + Orthophosphate (R01187, EC 3.1.3.25). Catalysed by myo-inositol-1(or 4)-monophosphatase: EEW87_004955, EEW87_008350.
- myo-Inositol <=> 2,4,6/3,5-Pentahydroxycyclohexanone. myo-Inositol + NAD+ <=> 2,4,6/3,5-Pentahydroxycyclohexanone + NADH + H+ (R01183, EC 1.1.1.18). Catalysed by myo-inositol 2-dehydrogenase / D-chiro-inositol 1-dehydrogenase: EEW87_014880, EEW87_014900, EEW87_014945.
- Starch <=> D-Glucose 1-phosphate. Starch + Orthophosphate <=> Amylose + D-Glucose 1-phosphate (R02111, EC 2.4.1.1). Catalysed by glycogen phosphorylase: glgP (EEW87_010420); 4-alpha-glucanotransferase: malQ (EEW87_011495).
- L-Homoserine <=> O-Succinyl-L-homoserine. Succinyl-CoA + L-Homoserine <=> CoA + O-Succinyl-L-homoserine (R01777, EC 2.3.1.46). Catalysed by homoserine O-acetyltransferase/O-succinyltransferase: EEW87_009140.
- O-Succinyl-L-homoserine <=> Succinate + L-Cystathionine. O-Succinyl-L-homoserine + L-Cysteine <=> L-Cystathionine + Succinate (R03260, EC 2.5.1.48). Catalysed by cystathionine gamma-synthase: EEW87_003110, EEW87_010110.
- Succinate <=> Succinyl-CoA. ATP + Succinate + CoA <=> ADP + Orthophosphate + Succinyl-CoA (R00405, EC 6.2.1.5). Catalysed by succinyl-CoA synthetase alpha subunit: sucD (EEW87_003505); succinyl-CoA synthetase beta subunit: sucC (EEW87_003500).
- Succinate <=> Fumarate. Quinone + Succinate <=> Hydroquinone + Fumarate (R02164, EC 1.3.5.1). Catalysed by succinate dehydrogenase flavoprotein subunit: sdhA (EEW87_002935); succinate dehydrogenase iron-sulfur subunit: EEW87_002940; succinate dehydrogenase cytochrome b subunit: EEW87_002930.
- L-Threonine <=> Glycine. L-Threonine <=> Glycine + Acetaldehyde (R00751, EC 4.1.2.48). Catalysed by threonine aldolase: EEW87_009685.
- L-Threonine <=> 2-Oxobutanoate. L-Threonine <=> 2-Oxobutanoate + Ammonia (R00996, EC 4.3.1.19). Catalysed by threonine dehydratase: ilvA.
- Penicillin <=> 6-Aminopenicillanate. Penicillin + H2O <=> Carboxylate + 6-Aminopenicillanate (R02170, EC 3.5.1.11). Catalysed by penicillin G amidase: EEW87_012680, EEW87_015750.
- Penicillin <=> Penicilloic acid. Penicillin + H2O <=> Penicilloic acid (R06363, EC 3.5.2.6). Catalysed by beta-lactamase class A: EEW87_001330.
- Fe-coproporphyrin III <=> Coproporphyrin III. Fe-coproporphyrin III + 2 H+ <=> Coproporphyrin III + Fe2+ (R11329, EC 4.99.1.9). Catalysed by protoporphyrin/coproporphyrin ferrochelatase: hemH.
- Aminofructose 6-phosphate <=> Iminoerythrose 4-phosphate. Aminofructose 6-phosphate + D-Ribose 5-phosphate <=> Iminoerythrose 4-phosphate + Sedoheptulose 7-phosphate (R06590, EC 2.2.1.1). Catalysed by transketolase: EEW87_007040.
- AMP <=> ADP. ATP + AMP <=> 2 ADP (R00127, EC 2.7.4.3). Catalysed by adenylate kinase: EEW87_011780.
- IMP <=> 1-(5'-Phosphoribosyl)-5-formamido-4-imidazolecarboxamide. IMP + H2O <=> 1-(5'-Phosphoribosyl)-5-formamido-4-imidazolecarboxamide (R01127, EC 3.5.4.10). Catalysed by phosphoribosylaminoimidazolecarboxamide formyltransferase / IMP cyclohydrolase: purH (EEW87_003520).
- IMP <=> Xanthosine 5'-phosphate. IMP + NAD+ + H2O <=> Xanthosine 5'-phosphate + NADH + H+ (R01130, EC 1.1.1.205). Catalysed by IMP dehydrogenase: guaB (EEW87_003330), EEW87_003355.
- Xanthosine 5'-phosphate <=> Xanthine. Xanthosine 5'-phosphate + Diphosphate <=> Xanthine + 5-Phospho-alpha-D-ribose 1-diphosphate (R02142, EC 2.4.2.8). Catalysed by hypoxanthine phosphoribosyltransferase: hpt (EEW87_002580).
- Xanthosine 5'-phosphate <=> Xanthosine. Xanthosine 5'-phosphate + H2O <=> Xanthosine + Orthophosphate (R02719, EC 3.1.3.5). Catalysed by 5'-nucleotidase: EEW87_008990; 5'-nucleotidase: EEW87_014700.
- Xanthosine <=> Xanthine. Xanthosine + Orthophosphate <=> Xanthine + alpha-D-Ribose 1-phosphate (R02297, EC 2.4.2.1). Catalysed by purine-nucleoside phosphorylase: EEW87_003680.
- Sulfate <=> Adenylyl sulfate. ATP + Sulfate <=> Diphosphate + Adenylyl sulfate (R00529, EC 2.7.7.4). Catalysed by sulfate adenylyltransferase subunit 1: EEW87_010870; sulfate adenylyltransferase subunit 2: cysD (EEW87_010865).
- Ethanol <=> Acetaldehyde. Ethanol + NADP+ <=> Acetaldehyde + NADPH + H+ (R00746, EC 1.1.1.2). Catalysed by alcohol dehydrogenase (NADP+): EEW87_011175, EEW87_012600.
- Ethanol <=> Acetaldehyde. Ethanol + NAD+ <=> Acetaldehyde + NADH + H+ (R00754, EC 1.1.1.1). Catalysed by alcohol dehydrogenase: EEW87_17020; alcohol dehydrogenase, propanol-preferring: EEW87_17020, adhP (EEW87_001140).
- 5-Phosphoribosylamine <=> 5-Phospho-alpha-D-ribose 1-diphosphate. 5-Phosphoribosylamine + Diphosphate + L-Glutamate <=> L-Glutamine + 5-Phospho-alpha-D-ribose 1-diphosphate + H2O (R01072, EC 2.4.2.14). Catalysed by amidophosphoribosyltransferase: EEW87_013865.
- L-Leucine <=> 4-Methyl-2-oxopentanoate. L-Leucine + 2-Oxoglutarate <=> 4-Methyl-2-oxopentanoate + L-Glutamate (R01090, EC 2.6.1.42). Catalysed by branched-chain amino acid aminotransferase: EEW87_008050, EEW87_010200.
- Butanoyl-CoA <=> Crotonoyl-CoA. Butanoyl-CoA + FAD <=> FADH2 + Crotonoyl-CoA (R01175, EC 1.3.3.6, 1.3.8.7). Catalysed by acyl-CoA oxidase: EEW87_007960; acyl-CoA dehydrogenase: EEW87_001785, EEW87_012115, EEW87_012170.
- alpha-D-Glucose <=> beta-D-Glucose (R01602, EC 5.1.3.3). Catalysed by aldose 1-epimerase: EEW87_013115.
- beta-D-Glucose <=> beta-D-Glucose 6-phosphate. ATP + beta-D-Glucose <=> ADP + beta-D-Glucose 6-phosphate (R01600, EC 2.7.1.2). Catalysed by glucokinase: EEW87_000405, EEW87_008520, EEW87_008525.
- beta-D-Glucose <=> beta-D-Glucose 6-phosphate. Polyphosphate + beta-D-Glucose <=> Polyphosphate + beta-D-Glucose 6-phosphate (R02187, EC 2.7.1.63). Catalysed by polyphosphate glucokinase: EEW87_006070.
- alpha-D-Glucose <=> alpha-D-Glucose 6-phosphate. ATP + alpha-D-Glucose <=> ADP + alpha-D-Glucose 6-phosphate (R01786, EC 2.7.1.2). Catalysed by glucokinase: EEW87_000405, EEW87_008520, EEW87_008525.
- alpha-D-Glucose <=> alpha-D-Glucose 6-phosphate. Polyphosphate + alpha-D-Glucose <=> Polyphosphate + alpha-D-Glucose 6-phosphate (R02189, EC 2.7.1.63). Catalysed by polyphosphate glucokinase: EEW87_006070.
- N-Acetylornithine <=> N-Acetyl-L-glutamate 5-semialdehyde. N-Acetylornithine + 2-Oxoglutarate <=> N-Acetyl-L-glutamate 5-semialdehyde + L-Glutamate (R02283, EC 2.6.1.11). Catalysed by acetylornithine/N-succinyldiaminopimelate aminotransferase: EEW87_006220.
- Prunasin <=> Mandelonitrile. Prunasin + H2O <=> Mandelonitrile + D-Glucose (R02558, EC 3.2.1.21). Catalysed by beta-glucosidase: EEW87_011650.
- Long-chain alcohol <=> Wax ester. Long-chain acyl-CoA + Long-chain alcohol <=> CoA + Wax ester (R13459, EC 2.3.1.75). Catalysed by wax synthase / diacylglycerol O-acyltransferase: EEW87_004115.
- Prunasin <=> Amygdalin. Prunasin + D-Glucose <=> Amygdalin + H2O (R02985, EC 3.2.1.21). Catalysed by beta-glucosidase: EEW87_011650.
- (S)-3-Hydroxybutanoyl-CoA <=> Crotonoyl-CoA. (S)-3-Hydroxybutanoyl-CoA <=> Crotonoyl-CoA + H2O (R03026, EC 4.2.1.17). Catalysed by enoyl-CoA hydratase: EEW87_010405.
- (S)-2-Methylbutanoyl-CoA <=> 2-Methylbut-2-enoyl-CoA. (S)-2-Methylbutanoyl-CoA + Acceptor <=> 2-Methylbut-2-enoyl-CoA + Reduced acceptor (R03172, EC 1.3.8.5, 1.3.8.7). Catalysed by acyl-CoA dehydrogenase: EEW87_001785, EEW87_012115, EEW87_012170; short-chain 2-methylacyl-CoA dehydrogenase: EEW87_003760.
- Links (S)-2-Methylbutanoyl-CoA and CoA. (S)-2-Methylbutanoyl-CoA + Enzyme N6-(dihydrolipoyl)lysine <=> CoA + [Dihydrolipoyllysine-residue (2-methylpropanoyl)transferase] S-(2-methylbutanoyl)dihydrolipoyllysine (R03174, EC 2.3.1.168). Catalysed by 2-oxoisovalerate dehydrogenase E2 component (dihydrolipoyl transacylase): EEW87_001315.
- 5-Phosphoribosylamine <=> 5'-Phosphoribosylglycinamide. ATP + 5-Phosphoribosylamine + Glycine <=> ADP + Orthophosphate + 5'-Phosphoribosylglycinamide (R04144, EC 6.3.4.13). Catalysed by phosphoribosylamine---glycine ligase: purD (EEW87_013975).
- 5'-Phosphoribosylglycinamide <=> 5'-Phosphoribosyl-N-formylglycinamide. 10-Formyltetrahydrofolate + 5'-Phosphoribosylglycinamide <=> Tetrahydrofolate + 5'-Phosphoribosyl-N-formylglycinamide (R04325, EC 2.1.2.2). Catalysed by phosphoribosylglycinamide formyltransferase 1: EEW87_003515.
- 5'-Phosphoribosyl-N-formylglycinamide <=> 2-(Formamido)-N1-(5'-phosphoribosyl)acetamidine. ATP + 5'-Phosphoribosyl-N-formylglycinamide + L-Glutamine + H2O <=> ADP + Orthophosphate + 2-(Formamido)-N1-(5'-phosphoribosyl)acetamidine + L-Glutamate (R04463, EC 6.3.5.3). Catalysed by phosphoribosylformylglycinamidine synthase subunit PurS: purS (EEW87_013935); phosphoribosylformylglycinamidine synthase subunit PurQ / glutaminase: purQ; phosphoribosylformylglycinamidine synthase subunit PurL: purL (EEW87_013925).
- 2-(Formamido)-N1-(5'-phosphoribosyl)acetamidine <=> Aminoimidazole ribotide. ATP + 2-(Formamido)-N1-(5'-phosphoribosyl)acetamidine <=> ADP + Orthophosphate + Aminoimidazole ribotide (R04208, EC 6.3.3.1). Catalysed by phosphoribosylformylglycinamidine cyclo-ligase: EEW87_013845.
- Aminoimidazole ribotide <=> 5-Carboxyamino-1-(5-phospho-D-ribosyl)imidazole. ATP + Aminoimidazole ribotide + HCO3- <=> ADP + Orthophosphate + 5-Carboxyamino-1-(5-phospho-D-ribosyl)imidazole (R07404, EC 6.3.4.18). Catalysed by 5-(carboxyamino)imidazole ribonucleotide synthase: EEW87_003845.
- 5-Carboxyamino-1-(5-phospho-D-ribosyl)imidazole <=> 1-(5-Phospho-D-ribosyl)-5-amino-4-imidazolecarboxylate (R07405, EC 5.4.99.18). Catalysed by 5-(carboxyamino)imidazole ribonucleotide mutase: purE (EEW87_003850).
- 1-(5-Phospho-D-ribosyl)-5-amino-4-imidazolecarboxylate <=> 1-(5'-Phosphoribosyl)-5-amino-4-(N-succinocarboxamide)-imidazole. ATP + 1-(5-Phospho-D-ribosyl)-5-amino-4-imidazolecarboxylate + L-Aspartate <=> ADP + Orthophosphate + 1-(5'-Phosphoribosyl)-5-amino-4-(N-succinocarboxamide)-imidazole (R04591, EC 6.3.2.6). Catalysed by phosphoribosylaminoimidazole-succinocarboxamide synthase: EEW87_013955.
- 1-(5'-Phosphoribosyl)-5-amino-4-(N-succinocarboxamide)-imidazole <=> 1-(5'-Phosphoribosyl)-5-amino-4-imidazolecarboxamide. 1-(5'-Phosphoribosyl)-5-amino-4-(N-succinocarboxamide)-imidazole <=> Fumarate + 1-(5'-Phosphoribosyl)-5-amino-4-imidazolecarboxamide (R04559, EC 4.3.2.2). Catalysed by adenylosuccinate lyase: purB (EEW87_001205).
- 1-(5'-Phosphoribosyl)-5-amino-4-imidazolecarboxamide <=> 1-(5'-Phosphoribosyl)-5-formamido-4-imidazolecarboxamide. 10-Formyltetrahydrofolate + 1-(5'-Phosphoribosyl)-5-amino-4-imidazolecarboxamide <=> Tetrahydrofolate + 1-(5'-Phosphoribosyl)-5-formamido-4-imidazolecarboxamide (R04560, EC 2.1.2.3). Catalysed by phosphoribosylaminoimidazolecarboxamide formyltransferase / IMP cyclohydrolase: purH.
- (2S,3S)-3-Hydroxy-2-methylbutanoyl-CoA <=> 2-Methylbut-2-enoyl-CoA. (2S,3S)-3-Hydroxy-2-methylbutanoyl-CoA <=> 2-Methylbut-2-enoyl-CoA + H2O (R04204, EC 4.2.1.17). Catalysed by enoyl-CoA hydratase: EEW87_010405.
- 2-Octaprenyl-6-methoxy-1,4-benzoquinone <=> 2-Octaprenyl-3-methyl-6-methoxy-1,4-benzoquinone. 2-Octaprenyl-6-methoxy-1,4-benzoquinone + S-Adenosyl-L-methionine <=> 2-Octaprenyl-3-methyl-6-methoxy-1,4-benzoquinone + S-Adenosyl-L-homocysteine (R04990). Catalysed by demethylmenaquinone methyltransferase / 2-methoxy-6-polyprenyl-1,4-benzoquinol methylase: EEW87_012395.
- Butanoyl-CoA <=> Crotonoyl-CoA. Butanoyl-CoA + NADP+ <=> Crotonoyl-CoA + NADPH + H+ (R09738, EC 1.3.1.86). Catalysed by crotonyl-CoA reductase: ccrA (EEW87_010490).
- Very-long-chain acyl-CoA <=> Very-long-chain alpha-carboxyacyl-CoA. ATP + Very-long-chain acyl-CoA + HCO3- <=> ADP + Orthophosphate + Very-long-chain alpha-carboxyacyl-CoA (R13256, EC 6.4.1.-). Catalysed by acetyl-CoA/propionyl-CoA/long-chain acyl-CoA carboxylase, biotin carboxylase, biotin carboxyl carrier protein: EEW87_003695; propionyl-CoA/long-chain acyl-CoA carboxylase carboxyl transferase subunit: EEW87_003815; acyl-CoA carboxylase epsilon subunit: EEW87_003810.
- Links Very-long-chain acyl-[acyl-carrier protein] and Very-long-chain trans-2-enoyl-[acyl-carrier protein]. Very-long-chain acyl-[acyl-carrier protein] + NAD+ <=> Very-long-chain trans-2-enoyl-[acyl-carrier protein] + NADH + H+ (R13265, EC 1.3.1.118). Catalysed by meromycolic acid enoyl-[acyl-carrier protein] reductase: fabI.
- UDP-glucose <=> D-Glucose 1-phosphate. UTP + D-Glucose 1-phosphate <=> Diphosphate + UDP-glucose (R00289, EC 2.7.7.9). Catalysed by UTP--glucose-1-phosphate uridylyltransferase: EEW87_012670.
- D-Fructose <=> D-Fructose 6-phosphate. ATP + D-Fructose <=> ADP + D-Fructose 6-phosphate (R00760, EC 2.7.1.4). Catalysed by fructokinase: EEW87_011630.
- Sucrose <=> D-Fructose. Sucrose + H2O <=> D-Fructose + D-Glucose (R00801, EC 3.2.1.20). Catalysed by alpha-glucosidase: EEW87_004965.
- UDP-glucose <=> alpha,alpha'-Trehalose 6-phosphate. UDP-glucose + alpha-D-Glucose 6-phosphate <=> UDP + alpha,alpha'-Trehalose 6-phosphate (R02737, EC 2.4.1.15). Catalysed by trehalose 6-phosphate synthase: EEW87_013400.
- alpha,alpha'-Trehalose 6-phosphate <=> alpha,alpha-Trehalose. alpha,alpha'-Trehalose 6-phosphate + H2O <=> alpha,alpha-Trehalose + Orthophosphate (R02778, EC 3.1.3.12). Catalysed by trehalose 6-phosphate phosphatase: otsB (EEW87_013405).
- (S)-3-Methyl-2-oxopentanoic acid + Enzyme N6-(lipoyl)lysine <=> [Dihydrolipoyllysine-residue (2-methylpropanoyl)transferase] S-(2-methylbutanoyl)dihydrolipoyllysine + CO2 (R04225, EC 1.2.4.4). Catalysed by 2-oxoisovalerate dehydrogenase E1 component subunit alpha: EEW87_001305; 2-oxoisovalerate dehydrogenase E1 component subunit beta: EEW87_001310.
- Prephytoene diphosphate <=> all-trans-Phytoene + Diphosphate (R07270, EC 2.5.1.32). Catalysed by 15-cis-phytoene synthase: EEW87_16430.
- Enzyme N6-(dihydrolipoyl)lysine + NAD+ <=> Enzyme N6-(lipoyl)lysine + NADH + H+ (R07618, EC 1.8.1.4). Catalysed by dihydrolipoyl dehydrogenase: lpdA.
- Long-chain acyl-[acyl-carrier protein] + NAD+ <=> Long-chain trans-2-enoyl-[acyl-carrier protein] + NADH + H+ (R13261, EC 1.3.1.118). Catalysed by meromycolic acid enoyl-[acyl-carrier protein] reductase: fabI.

Other genes on the map
- EEW87_000615: pyruvate, phosphate dikinase [K01006; EC 2.7.9.1]
- EEW87_005425: hydrolase [K12251; EC 3.5.1.53]

Modules complete in this genome
- Valine/isoleucine biosynthesis, pyruvate => valine / 2-oxobutanoate => isoleucine (M00019)
- Cysteine biosynthesis, serine => cysteine (M00021)
- Phenylalanine biosynthesis, chorismate => phenylpyruvate => phenylalanine (M00024)
- C10-C20 isoprenoid biosynthesis, bacteria (M00364)
- C10-C20 isoprenoid biosynthesis, archaea (M00365)
- Histidine biosynthesis, PRPP => histidine (M00026)
- Pantothenate biosynthesis, valine/L-aspartate => pantothenate (M00119)
- Threonine biosynthesis, aspartate => homoserine => threonine (M00018)
- C5 isoprenoid biosynthesis, non-mevalonate pathway (M00096)
- Leucine biosynthesis, 2-oxoisovalerate => 2-oxoisocaproate (M00432)
- Siroheme biosynthesis, glutamyl-tRNA => siroheme (M00846)
- dTDP-L-Rha biosynthesis, Glc-1P => dTDP-L-Rha (M00793)
